Cardiolipin Biosynthesis CL(8:0/18:0/i-18:0/18:2(9Z,11Z)) (SMP0696663)

Organism: Rattus norvegicus
Category: Metabolite Pathway / Metabolic
Propagated by homology from SMP0239515

Description
Cardiolipin (CL) is an important component of the inner mitochondrial membrane where it constitutes about 20% of the total lipid composition. It is essential for the optimal function of numerous enzymes that are involved in mitochondrial energy metabolism (Wikipedia). Cardiolipin biosynthesis occurs mainly in the mitochondria, but there also exists an alternative synthesis route for CDP-diacylglycerol that takes place in the endoplasmic reticulum. This second route may supplement this pathway. All membrane-localized enzymes are coloured dark green in the image. First, dihydroxyacetone phosphate (or glycerone phosphate) from glycolysis is used by the cytosolic enzyme glycerol-3-phosphate dehydrogenase [NAD(+)] to synthesize sn-glycerol 3-phosphate. Second, the mitochondrial outer membrane enzyme glycerol-3-phosphate acyltransferase esterifies an acyl-group to the sn-1 position of sn-glycerol 3-phosphate to form 1-acyl-sn-glycerol 3-phosphate (lysophosphatidic acid or LPA). Third, the enzyme 1-acyl-sn-glycerol-3-phosphate acyltransferase converts LPA into phosphatidic acid (PA or 1,2-diacyl-sn-glycerol 3-phosphate) by esterifying an acyl-group to the sn-2 position of the glycerol backbone. PA is then transferred to the inner mitochondrial membrane to continue cardiolipin synthesis. Fourth, magnesium-dependent phosphatidate cytidylyltransferase catalyzes the conversion of PA into CDP-diacylglycerol. Fifth, CDP-diacylglycerol--glycerol-3-phosphate 3-phosphatidyltransferase synthesizes phosphatidylglycerophosphate (PGP). Sixth, phosphatidylglycerophosphatase and protein-tyrosine phosphatase dephosphorylates PGP to form phosphatidylglycerol (PG). Last, cardiolipin synthase catalyzes the synthesis of cardiolipin by transferring a phosphatidyl group from a second CDP-diacylglycerol to PG. It requires a divalent metal cation cofactor.

References
PMID 15057822, PMID 22673903, PMID 15489334, PMID 15632090